# Cardiolipin Biosynthesis CL(18:1(9Z)/16:1(9Z)/20:4(5Z,8Z,11Z,14Z)/20:4(5Z,8Z,11Z,14Z)) (SMP0070834, PW071850)

Organism: Mus musculus
Category: Metabolic

## Summary
Cardiolipin (CL) is an important component of the inner mitochondrial membrane where it constitutes about 20% of the total lipid composition. It is essential for the optimal function of numerous enzymes that are involved in mitochondrial energy metabolism (Wikipedia). Cardiolipin biosynthesis occurs mainly in the mitochondria, but there also exists an alternative synthesis route for CDP-diacylglycerol that takes place in the endoplasmic reticulum. This second route may supplement this pathway. All membrane-localized enzymes are coloured dark green in the image. First, dihydroxyacetone phosphate (or glycerone phosphate) from glycolysis is used by the cytosolic enzyme glycerol-3-phosphate dehydrogenase [NAD(+)] to synthesize sn-glycerol 3-phosphate. Second, the mitochondrial outer membrane enzyme glycerol-3-phosphate acyltransferase esterifies an acyl-group to the sn-1 position of sn-glycerol 3-phosphate to form 1-acyl-sn-glycerol 3-phosphate (lysophosphatidic acid or LPA). Third, the enzyme 1-acyl-sn-glycerol-3-phosphate acyltransferase converts LPA into phosphatidic acid (PA or 1,2-diacyl-sn-glycerol 3-phosphate) by esterifying an acyl-group to the sn-2 position of the glycerol backbone. PA is then transferred to the inner mitochondrial membrane to continue cardiolipin synthesis. Fourth, magnesium-dependent phosphatidate cytidylyltransferase catalyzes the conversion of PA into CDP-diacylglycerol. Fifth, CDP-diacylglycerol--glycerol-3-phosphate 3-phosphatidyltransferase synthesizes phosphatidylglycerophosphate (PGP). Sixth, phosphatidylglycerophosphatase and protein-tyrosine phosphatase dephosphorylates PGP to form phosphatidylglycerol (PG). Last, cardiolipin synthase catalyzes the synthesis of cardiolipin by transferring a phosphatidyl group from a second CDP-diacylglycerol to PG. It requires a divalent metal cation cofactor.

## Reactions and transport
1. NADH + Dihydroxyacetone phosphate + Hydrogen Ion => NAD + Glycerol 3-phosphate; enzyme: Glycerol-3-phosphate dehydrogenase [NAD(+)], cytoplasmic (Gpd1)
2. Oleoyl-CoA + Glycerol 3-phosphate => Coenzyme A + LPA(18:1(9Z)/0:0); enzyme: Glycerol-3-phosphate acyltransferase 1, mitochondrial (Gpam)
3. LPA(18:1(9Z)/0:0) + Palmitoleyl-CoA => Coenzyme A + PA(18:1(9Z)/16:1(9Z)); enzyme: 1-acyl-sn-glycerol-3-phosphate acyltransferase epsilon (Agpat5)
4. Transport: PA(18:1(9Z)/16:1(9Z)) [Mitochondrial Outer Membrane] => PA(18:1(9Z)/16:1(9Z)) [Mitochondrial Inner Membrane]
5. PA(18:1(9Z)/16:1(9Z)) + Cytidine triphosphate => CDP-DG(18:1(9Z)/16:1(9Z)) + Pyrophosphate; enzyme: Phosphatidate cytidylyltransferase 2 (Cds2); EC 2.7.7.41
6. CDP-DG(18:1(9Z)/16:1(9Z)) + Glycerol 3-phosphate => Cytidine monophosphate + PGP(18:1(9Z)/16:1(9Z)); enzyme: CDP-diacylglycerol--glycerol-3-phosphate 3-phosphatidyltransferase, mitochondrial (Pgs1); EC 2.7.8.5
7. PGP(18:1(9Z)/16:1(9Z)) + Water => PG(18:1(9Z)/16:1(9Z)) + Phosphate; enzyme: Phosphatidylglycerophosphatase and protein-tyrosine phosphatase 1 (Ptpmt1)
8. CDP-DG(20:4(5Z,8Z,11Z,14Z)/20:4(5Z,8Z,11Z,14Z)) + PG(18:1(9Z)/16:1(9Z)) => Cytidine monophosphate + CL(18:1(9Z)/16:1(9Z)/20:4(5Z,8Z,11Z,14Z)/20:4(5Z,8Z,11Z,14Z)); enzyme: Cardiolipin synthase (CMP-forming) (Crls1)

## Linked pathways
Glycolysis via Dihydroxyacetone phosphate

## Proteins
Glycerol-3-phosphate acyltransferase 1, mitochondrial (Gpam, Q61586); Phosphatidylglycerophosphatase and protein-tyrosine phosphatase 1 (Ptpmt1, Q66GT5); CDP-diacylglycerol--glycerol-3-phosphate 3-phosphatidyltransferase, mitochondrial (Pgs1, Q8BHF7); Phosphatidate cytidylyltransferase 2 (Cds2, Q99L43); 1-acyl-sn-glycerol-3-phosphate acyltransferase epsilon (Agpat5, Q9D1E8); Cardiolipin synthase (CMP-forming) (Crls1, Q80ZM8); Glycerol-3-phosphate dehydrogenase [NAD(+)], cytoplasmic (Gpd1, P13707)

## Metabolites
CDP-DG(18:1(9Z)/16:1(9Z)); CDP-DG(20:4(5Z,8Z,11Z,14Z)/20:4(5Z,8Z,11Z,14Z)); CL(18:1(9Z)/16:1(9Z)/20:4(5Z,8Z,11Z,14Z)/20:4(5Z,8Z,11Z,14Z)); Coenzyme A; Cytidine monophosphate; Cytidine triphosphate; Dihydroxyacetone phosphate; Glycerol 3-phosphate; Hydrogen Ion; LPA(18:1(9Z)/0:0); NAD; NADH; Oleoyl-CoA; PA(18:1(9Z)/16:1(9Z)); PG(18:1(9Z)/16:1(9Z)); PGP(18:1(9Z)/16:1(9Z)); Palmitoleyl-CoA; Phosphate; Pyrophosphate; Water